Biosynthesis of nucleotide sugars - Francisella philomiragia O#319-036
KEGG pathway fpm01250
Organism: Francisella philomiragia O#319-036 (Prokaryotes > Bacteria > other Gammaproteobacteria > Francisella)
The steps and any description are KEGG's general ones. This genome's genes are matched to them by orthology.
Class: Pathway map

UDP-MurNAc biosynthesis, Fru-6P => UDP-MurNAc (module M00995, complete in this genome)
1) D-Fructose 6-phosphate => D-Glucosamine 6-phosphate. L-Glutamine + D-Fructose 6-phosphate <=> L-Glutamate + D-Glucosamine 6-phosphate (R00768, EC 2.6.1.16). Catalysed by glutamine---fructose-6-phosphate transaminase (isomerizing): glmS (LA56_1820), LA56_258.
2) D-Glucosamine 6-phosphate => alpha-D-Glucosamine 1-phosphate. alpha-D-Glucosamine 1-phosphate <=> D-Glucosamine 6-phosphate (R02060, EC 5.4.2.10). Catalysed by phosphoglucosamine mutase: glmM (LA56_1200).
3) alpha-D-Glucosamine 1-phosphate => N-Acetyl-alpha-D-glucosamine 1-phosphate. Acetyl-CoA + alpha-D-Glucosamine 1-phosphate <=> CoA + N-Acetyl-alpha-D-glucosamine 1-phosphate (R05332, EC 2.3.1.157). Catalysed by bifunctional UDP-N-acetylglucosamine pyrophosphorylase / glucosamine-1-phosphate N-acetyltransferase: glmU (LA56_1819).
4) N-Acetyl-alpha-D-glucosamine 1-phosphate => UDP-N-acetyl-alpha-D-glucosamine. UTP + N-Acetyl-alpha-D-glucosamine 1-phosphate <=> Diphosphate + UDP-N-acetyl-alpha-D-glucosamine (R00416, EC 2.7.7.23). Catalysed by bifunctional UDP-N-acetylglucosamine pyrophosphorylase / glucosamine-1-phosphate N-acetyltransferase: glmU.
5) UDP-N-acetyl-alpha-D-glucosamine => UDP-N-acetyl-3-(1-carboxyvinyl)-D-glucosamine. Phosphoenolpyruvate + UDP-N-acetyl-alpha-D-glucosamine <=> UDP-N-acetyl-3-(1-carboxyvinyl)-D-glucosamine + Orthophosphate (R00660, EC 2.5.1.7). Catalysed by UDP-N-acetylglucosamine 1-carboxyvinyltransferase: LA56_1787.
6) UDP-N-acetyl-3-(1-carboxyvinyl)-D-glucosamine => UDP-N-acetylmuramate. UDP-N-acetylmuramate + NAD+ <=> UDP-N-acetyl-3-(1-carboxyvinyl)-D-glucosamine + NADH + H+ (R03191, EC 1.3.1.98). Catalysed by UDP-N-acetylmuramate dehydrogenase: murB (LA56_1788). Alternatively: UDP-N-acetylmuramate + NADP+ <=> UDP-N-acetyl-3-(1-carboxyvinyl)-D-glucosamine + NADPH + H+ (R03192, EC 1.3.1.98). Catalysed by UDP-N-acetylmuramate dehydrogenase: murB.

CMP-KDO biosynthesis, ribulose-5P => CMP-KDO (module M00063, complete in this genome)
1) D-Ribulose 5-phosphate => D-Arabinose 5-phosphate. D-Arabinose 5-phosphate <=> D-Ribulose 5-phosphate (R01530, EC 5.3.1.13). Catalysed by arabinose-5-phosphate isomerase: LA56_691.
2) D-Arabinose 5-phosphate => 3-Deoxy-D-manno-octulosonate 8-phosphate. 3-Deoxy-D-manno-octulosonate 8-phosphate + Orthophosphate <=> Phosphoenolpyruvate + D-Arabinose 5-phosphate + H2O (R03254, EC 2.5.1.55). Catalysed by 2-dehydro-3-deoxyphosphooctonate aldolase (KDO 8-P synthase): kdsA (LA56_87).
3) 3-Deoxy-D-manno-octulosonate 8-phosphate => 3-Deoxy-D-manno-octulosonate. 3-Deoxy-D-manno-octulosonate 8-phosphate + H2O <=> 3-Deoxy-D-manno-octulosonate + Orthophosphate (R03350, EC 3.1.3.45). Catalysed by 3-deoxy-D-manno-octulosonate 8-phosphate phosphatase (KDO 8-P phosphatase): LA56_461.
4) 3-Deoxy-D-manno-octulosonate => CMP-3-deoxy-D-manno-octulosonate. CTP + 3-Deoxy-D-manno-octulosonate <=> Diphosphate + CMP-3-deoxy-D-manno-octulosonate (R03351, EC 2.7.7.38). Catalysed by 3-deoxy-manno-octulosonate cytidylyltransferase (CMP-KDO synthetase): kdsB (LA56_331).

dTDP-L-Rha biosynthesis, Glc-1P => dTDP-L-Rha (module M00793, complete in this genome)
1) D-Glucose 1-phosphate => dTDP-glucose. dTTP + D-Glucose 1-phosphate <=> Diphosphate + dTDP-glucose (R02328, EC 2.7.7.24). Catalysed by glucose-1-phosphate thymidylyltransferase: rfbA (LA56_939).
2) dTDP-glucose => dTDP-4-oxo-6-deoxy-D-glucose. dTDP-glucose <=> dTDP-4-oxo-6-deoxy-D-glucose + H2O (R06513, EC 4.2.1.46). Catalysed by dTDP-glucose 4,6-dehydratase: rfbB (LA56_936).
3) dTDP-4-oxo-6-deoxy-D-glucose <=> dTDP-4-dehydro-beta-L-rhamnose (R06514, EC 5.1.3.13). Catalysed by dTDP-4-dehydrorhamnose 3,5-epimerase: rfbC (LA56_938).
4) dTDP-4-dehydro-beta-L-rhamnose => dTDP-L-rhamnose. dTDP-L-rhamnose + NADP+ <=> dTDP-4-dehydro-beta-L-rhamnose + NADPH + H+ (R02777, EC 1.1.1.133). Catalysed by dTDP-4-dehydrorhamnose reductase: rfbD (LA56_937).

dTDP-D-Fuc4NAc biosynthesis, Glc-1P => dTDP-D-Fuc4NAc (module M01025, complete in this genome)
1) D-Glucose 1-phosphate => dTDP-glucose. Reaction R02328 (rfbA), as in step 1 of module M00793.
2) dTDP-glucose => dTDP-4-oxo-6-deoxy-D-glucose. Reaction R06513 (rfbB), as in step 2 of module M00793.
3) dTDP-4-oxo-6-deoxy-D-glucose => dTDP-4-amino-4,6-dideoxy-D-galactose. dTDP-4-amino-4,6-dideoxy-D-galactose + 2-Oxoglutarate <=> dTDP-4-oxo-6-deoxy-D-glucose + L-Glutamate (R04438, EC 2.6.1.59). Catalysed by dTDP-4-amino-4,6-dideoxygalactose transaminase: wecE (LA56_932).
4) dTDP-4-amino-4,6-dideoxy-D-galactose => dTDP-4-acetamido-4,6-dideoxy-alpha-D-galactose. Acetyl-CoA + dTDP-4-amino-4,6-dideoxy-D-galactose <=> CoA + dTDP-4-acetamido-4,6-dideoxy-alpha-D-galactose (R10142, EC 2.3.1.210). Catalysed by dTDP-4-amino-4,6-dideoxy-D-galactose acyltransferase: LA56_224.

UDP-Glc biosynthesis, Glc => UDP-Glc (module M00549, complete in this genome)
1) alpha-D-Glucose => alpha-D-Glucose 6-phosphate. ATP + alpha-D-Glucose <=> ADP + alpha-D-Glucose 6-phosphate (R01786, EC 2.7.1.2). Catalysed by glucokinase: glk (LA56_1796); glucokinase: LA56_369, LA56_93, LA56_94.
2) alpha-D-Glucose 6-phosphate => D-Glucose 1-phosphate. D-Glucose 1-phosphate <=> alpha-D-Glucose 6-phosphate (R00959, EC 5.4.2.2). Catalysed by phosphoglucomutase: pgm (LA56_1860).
3) D-Glucose 1-phosphate => UDP-glucose. UTP + D-Glucose 1-phosphate <=> Diphosphate + UDP-glucose (R00289, EC 2.7.7.9). Catalysed by UTP--glucose-1-phosphate uridylyltransferase: galU (LA56_313).

GDP-Man biosynthesis, Fru-6P => GDP-Man (module M01000, complete in this genome)
1) D-Fructose 6-phosphate <=> D-Mannose 6-phosphate. D-Mannose 6-phosphate <=> D-Fructose 6-phosphate (R00772, EC 5.3.1.8). Catalysed by mannose-6-phosphate isomerase: LA56_1749.
2) D-Mannose 6-phosphate <=> D-Mannose 1-phosphate (R01818, EC 5.4.2.8). Catalysed by phosphomannomutase: LA56_908.
3) D-Mannose 1-phosphate => GDP-mannose. GTP + D-Mannose 1-phosphate <=> Diphosphate + GDP-mannose (R00885, EC 2.7.7.13). Catalysed by mannose-1-phosphate guanylyltransferase: LA56_943.

UDP-Gal biosynthesis, Gal => UDP-Gal (module M00554, complete in this genome)
1) alpha-D-Galactose => alpha-D-Galactose 1-phosphate. ATP + alpha-D-Galactose <=> ADP + alpha-D-Galactose 1-phosphate (R01092, EC 2.7.1.6). Catalysed by galactokinase: galK (LA56_334).
2) alpha-D-Galactose 1-phosphate => UDP-alpha-D-galactose. UDP-glucose + alpha-D-Galactose 1-phosphate <=> D-Glucose 1-phosphate + UDP-alpha-D-galactose (R00955, EC 2.7.7.12). Catalysed by UDPglucose--hexose-1-phosphate uridylyltransferase: galT (LA56_335).

GDP-L-Fuc biosynthesis, GDP-Man => GDP-L-Fuc (module M01016, complete in this genome)
1) GDP-mannose => GDP-4-dehydro-6-deoxy-D-mannose. GDP-mannose <=> GDP-4-dehydro-6-deoxy-D-mannose + H2O (R00888, EC 4.2.1.47). Catalysed by GDPmannose 4,6-dehydratase: gmd (LA56_942).
2) GDP-4-dehydro-6-deoxy-D-mannose => GDP-L-fucose. GDP-L-fucose + NADP+ <=> GDP-4-dehydro-6-deoxy-D-mannose + NADPH + H+ (R05692, EC 1.1.1.271). Catalysed by GDP-L-fucose synthase: LA56_940.

UDP-ManNAcA biosynthesis, UDP-GlcNAc => UDP-ManNAcA (module M01014, complete in this genome)
1) UDP-N-acetyl-alpha-D-glucosamine <=> UDP-N-acetyl-D-mannosamine (R00420, EC 5.1.3.14). Catalysed by UDP-N-acetylglucosamine 2-epimerase (non-hydrolysing): LA56_1021.
2) UDP-N-acetyl-D-mannosamine => UDP-N-acetyl-D-mannosaminouronate. UDP-N-acetyl-D-mannosamine + 2 NAD+ + H2O <=> UDP-N-acetyl-D-mannosaminouronate + 2 NADH + 2 H+ (R03317, EC 1.1.1.336). Catalysed by UDP-N-acetyl-D-mannosaminuronic acid dehydrogenase: LA56_1020.

UDP-BacNAc4NAc biosynthesis, UDP-GlcNAc => UDP-BacNAc4NAc (module M01010, partly present)
1) UDP-N-acetyl-alpha-D-glucosamine => UDP-2-acetamido-4-dehydro-2,6-dideoxyglucose. UDP-N-acetyl-alpha-D-glucosamine <=> UDP-2-acetamido-4-dehydro-2,6-dideoxyglucose + H2O (R10266, EC 4.2.1.135). Catalysed by UDP-N-acetylglucosamine 4,6-dehydratase: LA56_946.
2) UDP-2-acetamido-4-dehydro-2,6-dideoxyglucose => UDP-2-acetamido-4-amino-2,4,6-trideoxy-alpha-D-glucose. Reaction R04529. No gene is listed for this step.
3) UDP-2-acetamido-4-amino-2,4,6-trideoxy-alpha-D-glucose => UDP-N,N'-diacetylbacillosamine. UDP-2-acetamido-4-amino-2,4,6-trideoxy-alpha-D-glucose + Acetyl-CoA <=> UDP-N,N'-diacetylbacillosamine + CoA (R10099, EC 2.3.1.203). Catalysed by UDP-N-acetylbacillosamine N-acetyltransferase: LA56_930.

Further reactions
- Sedoheptulose 7-phosphate <=> D-glycero-beta-D-manno-Heptose 7-phosphate (R05645, EC 5.3.1.28). Catalysed by D-sedoheptulose 7-phosphate isomerase: gmhA (LA56_1445).
- UDP-2-acetamido-3-amino-2,3-dideoxy-alpha-D-glucuronate => UDP-2,3-diacetamido-2,3-dideoxy-alpha-D-glucuronate. Acetyl-CoA + UDP-2-acetamido-3-amino-2,3-dideoxy-alpha-D-glucuronate <=> CoA + UDP-2,3-diacetamido-2,3-dideoxy-alpha-D-glucuronate (R10100, EC 2.3.1.201). Catalysed by UDP-2-acetamido-3-amino-2,3-dideoxy-glucuronate N-acetyltransferase: LA56_921.
- Sedoheptulose 7-phosphate <=> D-glycero-alpha-D-manno-Heptose 7-phosphate (R09769, EC 5.3.1.28). Catalysed by D-sedoheptulose 7-phosphate isomerase: gmhA.
- 1,6-Anhydro-N-acetyl-beta-muramate => N-Acetylmuramic acid 6-phosphate. ATP + 1,6-Anhydro-N-acetyl-beta-muramate + H2O <=> ADP + N-Acetylmuramic acid 6-phosphate (R12755, EC 2.7.1.170). Catalysed by anhydro-N-acetylmuramic acid kinase: LA56_806.
- UDP-glucose => UDP-glucuronate. UDP-glucose + H2O + 2 NAD+ <=> UDP-glucuronate + 2 NADH + 2 H+ (R00286, EC 1.1.1.22). Catalysed by UDPglucose 6-dehydrogenase: LA56_683.
- UDP-glucose <=> UDP-alpha-D-galactose (R00291, EC 5.1.3.2). Catalysed by UDP-glucose 4-epimerase: galE (LA56_688).
- D-Glucose 1-phosphate => ADP-glucose. ATP + D-Glucose 1-phosphate <=> Diphosphate + ADP-glucose (R00948, EC 2.7.7.27). Catalysed by glucose-1-phosphate adenylyltransferase: glgC (LA56_1861).
- alpha-D-Glucose 6-phosphate <=> D-Fructose 6-phosphate (R13199, EC 5.3.1.9). Catalysed by glucose-6-phosphate isomerase: pgi (LA56_155).
- D-Fructose => D-Fructose 6-phosphate. ATP + D-Fructose <=> ADP + D-Fructose 6-phosphate (R00760, EC 2.7.1.4). Catalysed by fructokinase: LA56_137.

Modules complete in this genome
- CMP-KDO biosynthesis, ribulose-5P => CMP-KDO (M00063)
- UDP-Glc biosynthesis, Glc => UDP-Glc (M00549)
- UDP-Gal biosynthesis, Gal => UDP-Gal (M00554)
- dTDP-L-Rha biosynthesis, Glc-1P => dTDP-L-Rha (M00793)
- UDP-GlcNAc biosynthesis, prokaryotes, Fru-6P => UDP-GlcNAc (M00909)
- UDP-MurNAc biosynthesis, Fru-6P => UDP-MurNAc (M00995)
- GDP-L-Fuc biosynthesis, GDP-Man => GDP-L-Fuc (M01016)
- UDP-ManNAcA biosynthesis, UDP-GlcNAc => UDP-ManNAcA (M01014)
- dTDP-D-Fuc4NAc biosynthesis, Glc-1P => dTDP-D-Fuc4NAc (M01025)
- GDP-Man biosynthesis, Fru-6P => GDP-Man (M01000)
